AGORA2 Erysipelotrichaceae nov ERR2221343, a genome-scale metabolic model of Erysipelotrichaceae nov ERR2221343: subsystems with one or two reactions

Aminobenzoate degradation
- 4-nitrophenyl phosphate(2-) + H2O => H+ + phosphate + 4-Hydroxynitrobenzene, p-Nitrophenol in the cytosol. 4-Nitrophenyl phosphate phosphohydrolase (EC 3.1.3.1, 3.1.3.2, 3.1.3.41), encoded by ERR2221343.contigs.RAST.CDS.1694 or ERR2221343.contigs.RAST.CDS.2844.

Fatty acid oxidation
- acyl carrier protein + Acetyl-CoA <=> Acetyl-ACP + CoA in the cytosol. Acetyl Coenzyme A Acp Transacylase (EC 2.3.1.38), encoded by ERR2221343.contigs.RAST.CDS.199 and ERR2221343.contigs.RAST.CDS.194.
- acyl carrier protein + Malonyl-CoA <=> CoA + Malonyl-[acyl-carrier protein] in the cytosol. Malonyl Coenzyme A-Acp Transacylase (EC 2.3.1.85), encoded by ERR2221343.contigs.RAST.CDS.196.

Glutathione metabolism
- L-cysteinylglycine + H2O => L-cysteine + Glycine in the cytosol. Alanyl Aminopeptidase (Cys-Gly) (EC 3.4.11.1, 3.4.11.2, 3.4.11.23, 3.4.13.-, 3.4.13.18), encoded by ERR2221343.contigs.RAST.CDS.2385 or ERR2221343.contigs.RAST.CDS.404 or ERR2221343.contigs.RAST.CDS.698 or ERR2221343.contigs.RAST.CDS.2993 or ERR2221343.contigs.RAST.CDS.328.
- L-cysteinylglycine + L-glutamate => Reduced glutathione + H2O in the cytosol. Gamma-glutamyltransferase (EC 2.3.2.2), no gene assigned.

Biotin metabolism
- Holocarboxylase (biotin covalent bound to Lys residue of apoC) + ATP + Bicarbonate => ADP + Carboxybiotin-carboxyl-carrier protein + H+ + phosphate in the cytosol. biotin-carboxyl-carrier-protein:carbon-dioxide ligase (ADP-forming), encoded by ERR2221343.contigs.RAST.CDS.202 and unknown gene and ERR2221343.contigs.RAST.CDS.203 and ERR2221343.contigs.RAST.CDS.192.

Benzoate degradation
- 2-Carboxy-2,5-dihydro-5-oxofuran-2-acetate + H+ => 5-Oxo-4,5-dihydrofuran-2-acetate + CO2 in the cytosol. 4-carboxymuconolactone decarboxylase (EC 4.1.1.44), encoded by ERR2221343.contigs.RAST.CDS.2433 or ERR2221343.contigs.RAST.CDS.128 or ERR2221343.contigs.RAST.CDS.129.

Nucleotide sugar metabolism
- dTTP + D-Glucose 1-phosphate + H+ => dTDP-glucose(2-) + Diphosphate in the cytosol. Glucose-1-Phosphate Thymidylyltransferase (EC 2.7.7.24), encoded by ERR2221343.contigs.RAST.CDS.1371.
- dTDP-glucose(2-) => dTDP-4-dehydro-6-deoxy-alpha-D-glucose(2-) + H2O in the cytosol. DTDPglucose 4, 6-Dehydratase (EC 4.2.1.46), encoded by ERR2221343.contigs.RAST.CDS.2934 or ERR2221343.contigs.RAST.CDS.1369.

tRNA Charging
- L-Glutamyl-tRNA(Glu) + H+ + NADPH => L-Glutamate 1-semialdehyde + NADP+ + tRNA (Glu) in the cytosol. glutamyl-tRNA reductase (EC 1.2.1.70), encoded by ERR2221343.contigs.RAST.CDS.824.
- ATP + L-glutamate + tRNA (Glu) => AMP + L-Glutamyl-tRNA(Glu) + Diphosphate in the cytosol. Glutamyl-tRNA synthetase (EC 6.1.1.17), encoded by ERR2221343.contigs.RAST.CDS.1487 or ERR2221343.contigs.RAST.CDS.1923.

Miscellaneous
- CO2 + H2O <=> H+ + Bicarbonate in the cytosol. Carboxylic Acid Dissociation (EC 4.2.1.1), no gene assigned.

Oxidative phosphorylation
- H2O + Diphosphate => H+ + 2 phosphate in the cytosol. Inorganic Diphosphatase (EC 3.6.1.1), encoded by ERR2221343.contigs.RAST.CDS.1127 or ERR2221343.contigs.RAST.CDS.919.

Others
- NADP+ + Protein dithiol <=> H+ + NADPH + Protein disulfide in the cytosol. NADPH protein-disulfide oxidoreductase, encoded by ERR2221343.contigs.RAST.CDS.2945.

Lipopolysaccharide biosynthesis
- dTDP-4-dehydro-6-deoxy-L-mannose(2-) + H+ + NADPH <=> dTDP-L-rhamnose + NADP+ in the cytosol. dTDP-4-dehydrorhamnose reductase, reversible (EC 1.1.1.133), encoded by ERR2221343.contigs.RAST.CDS.1368.

Sulfur metabolism
- H+ + NADPH + Oxidized thioredoxin <=> NADP+ + Reduced thioredoxin in the cytosol. Thioredoxin reductase (EC 1.8.1.9), encoded by ERR2221343.contigs.RAST.CDS.1505 or ERR2221343.contigs.RAST.CDS.1288.

Unassigned
- ATP + D-glycerate => 3-Phospho-D-glycerate + ADP + H+ in the cytosol. ATP:(R)-Glycerate 3-Phosphotransferase Ec:2.7.1.31, encoded by ERR2221343.contigs.RAST.CDS.2648 or ERR2221343.contigs.RAST.CDS.739.